1316254.3 (emmamglass/PATHGENN): Glycerophospholipid metabolism
Organism: Veillonella parvula HSIVP1
9 reactions and 9 genes.
The model file names no subsystems; reactions are grouped by the subsystem or pathway that their identifiers have in BiGG, VMH, KEGG or MetaCyc, so a group may be only a fragment of its pathway.
Gene identifiers with a prefix, such as vpr:Vpar_0834, appear to be sequence matches in KEGG and can belong to other species.

reaction | equation | compartment | EC | gene rule | PMID
1.1.1.8-RXN | NAD + Glycerol-3-phosphate <-> NADH + Glycerone-phosphate + H+ | cytosol | 1.1.1.8, 1.1.1.94 | vpr:Vpar_0834 | -
Glycerol-3-Phosphate Dehydrogenase (Nad(P)+)-(Nadp) | NADP + Glycerol-3-phosphate <-> NADPH + H+ + Glycerone-phosphate | cytosol | 1.1.1.94 | vpr:Vpar_0834 | -
RXN-6841 | FAD + Glycerol-3-phosphate <-> Glycerone-phosphate + FADH2 | cytosol | 1.1.5.3, 1.1.99.5 | pmo:Pmob_0283 | -
S-adenosylmethionine:diacylglycerylhomoserine N-methyltransferase (diacylglyceryl-N,N,N-trimethylhomoserine-forming) | DGHS + 3 S-Adenosyl-L-methionine <-> DGTS + 3 S-Adenosyl-homocysteine + 3 H+ | cytosol | - | mlo:mlr1575 or rpc:RPC_1275 | -
Phosphatidylglycerophosphate phosphohydrolase | Phosphatidylglycerophosphate + H2O <-> Phosphatidylglycerol + Phosphate | cytosol | 3.1.3.27 | bcl:ABC3193 | -
Phsophatidyl-L-serine carboxy-lyase | ps_BS + H+ <-> Phosphatidylethanolamine + CO2 | cytosol | 4.1.1.65 | vpr:Vpar_1052 or lst:LSS_02669 | -
Phosphatidylethanolamine phosphatidohydrolase | H2O + Phosphatidylethanolamine <-> H+ + Aminoethanol + 1,2-diacyl-sn-glycerol 3-phosphate | cytosol | 3.1.4.4 | fsi:Flexsi_0525 | -
CTP:phosphatidate cytidyltransferase | CTP + 1,2-diacyl-sn-glycerol 3-phosphate <-> PPi + CDP-diacylglycerol | cytosol | 2.7.7.41 | vpr:Vpar_0862 | -
Phosphatidylcholine phosphatidohydrolase | Lecithin + H2O <-> Choline + H+ + 1,2-diacyl-sn-glycerol 3-phosphate | cytosol | 3.1.4.4 | fsi:Flexsi_0525 | -